Geraniol degradation in an organism or community that the file does not name
Subsystem of FNEB6-bin-6_model_KBase_model (celawson87/reverseEcology), a genome-scale metabolic model of an organism or community that the file does not name. It holds 4 reactions and 2 genes.
The model file names no subsystems; reactions are grouped by the subsystem or pathway that their identifiers have in BiGG, VMH, KEGG or MetaCyc, so a group may be only a fragment of its pathway.

1. rxn07875 (rxn07875_c0), EC 1.2.1.-, 1.2.1.86
   H2O + NAD + Geranial <=> NADH + 2 H+ + Geranic acid  (cytosol_0)
   Genes: FNEB6-bin-6.genome.CDS.6342

2. rxn07876 (rxn07876_c0), EC 1.2.1.-
   H2O + NAD + (R)-(+)-Citronellal <=> NADH + 2 H+ + Citronellate  (cytosol_0)
   Genes: FNEB6-bin-6.genome.CDS.6342

3. rxn07885 (rxn07885_c0), EC 1.2.1.-
   H2O + NAD + (S)-(-)-Citronellal <=> NADH + 2 H+ + Citronellate  (cytosol_0)
   Genes: FNEB6-bin-6.genome.CDS.6342

4. 3-hydroxy-5-methylhex-4-enoyl-CoA:NAD+ oxidoreductase (rxn07883_c0), EC 1.1.1.35
   NAD + 3-Hydroxy-5-methylhex-4-enoyl-CoA <=> NADH + H+ + 5-Methyl-3-oxo-4-hexenoyl-CoA  (cytosol_0)
   Genes: FNEB6-bin-6.genome.CDS.6387

Genes: FNEB6-bin-6.genome.CDS.6342, FNEB6-bin-6.genome.CDS.6387